One subsystem of Genome-scale model of Yarrowia lipolytica W29 (yhong075-sketch/iyali26_gem), a genome-scale metabolic model of Yarrowia lipolytica: 15 reactions and 25 genes.

- UDP-D-glucose [cytoplasm] + 47 H2O [cytoplasm] -> (1-3)-beta-D-glucan [endosome] + 92 H+_p+1 [cytoplasm] + UDP [cytoplasm]. 1,3-beta-glucan synthase (EC 2.4.1.34), encoded by YALI1_C01944g or YALI1_E25018g. MetaNetX MNXR142608.
- H2O + alpha,alpha-trehalose 6-phosphate + 2 H+_p+1 -> phosphate + trehalose in the cytoplasm. trehalose-phosphatase (EC 3.1.3.12), encoded by YALI1_D17620g. Rhea 23420, 23421; KEGG R02778, R06228; MetaNetX MNXR146581.
- H2O + trehalose -> 2 D-glucose in the cytoplasm. alpha,alpha-trehalase (EC 3.2.1.28), encoded by YALI1_D19108g. MetaNetX MNXR192384.
- D-glucose <-> D-Glucono-1,5-lactone in the cytoplasm. glucose 1-dehydrogenase (EC 1.1.1.47), encoded by COBRAProtein997. MetaNetX MNXR175473.
- UDP-D-glucose [cytoplasm] -> H+_p+1 [cytoplasm] + UDP [cytoplasm] + (1-6)-beta-D-glucan [endosome]. (1-6)-beta-glucan synthase, encoded by YALI1_C19943g. MetaNetX MNXR142611.
- UDP-D-glucose + D-glucose 6-phosphate -> UDP + alpha,alpha-trehalose 6-phosphate in the cytoplasm. alpha,alpha-trehalose-phosphate synthase (UDP-forming) (EC 2.4.1.15), encoded by YALI1_D17620g and COBRAProtein163 and YALI1_E36568g. Rhea 18889, 18890; KEGG R00836; MetaNetX MNXR172016.
- (1-3)-beta-D-glucan + 94 H+_p+1 -> 46 H2O + D-glucose in the extracellular. exo-1,3-beta-glucan glucohydrase (EC 3.2.1.58, 3.2.1.39), encoded by COBRAProtein302 or YALI1_B05024g or COBRAProtein297 or YALI1_C16932g or YALI1_B23300g or YALI1_E40502g. MetaNetX MNXR136108.
- UDP-D-glucose + H2O -> H+_p+1 + UDP + glycogen in the cytoplasm. glycogen (starch) synthase (EC 2.4.1.11), encoded by (YALI1_C29104g and YALI1_F24667g) or (YALI1_F12176g and YALI1_F24667g). MetaNetX MNXR152172.
- H2O + glycogen -> D-glucose in the cytoplasm. glucan 1,4-alpha-glucosidase (EC 3.2.1.3), encoded by YALI1_A20063g. MetaNetX MNXR145023.
- phosphate + glycogen -> D-glucose 1-phosphate in the cytoplasm. glycogen phosphorylase (EC 2.4.1.1), encoded by YALI1_F06351g. MetaNetX MNXR145036.
- H2O + cellobiose -> 2 D-glucose in the cytoplasm. cellobiose glucohydrolase (EC 3.2.1.21), encoded by YALI1_F02592g or YALI1_D22997g or YALI1_B18845g. MetaNetX MNXR146826.
- UDP-D-glucuronate -> CO2 + UDP-D-xylose in the cytoplasm. UDP-D-glucuronate carboxy-lyase (EC 4.1.1.35), encoded by YALI1_D06883g. Rhea 23916, 23917; KEGG R01384; MetaNetX MNXR189894.
- UDP-D-glucose + H2O -> H+_p+1 + UDP + Amylose in the cytoplasm. UDP-glucose:glycogen 4-alpha-D-glucosyltransferase (EC 2.4.1.11), encoded by YALI1_F24667g.
- Amylose -> H2O + Starch in the cytoplasm. 1,4-alpha-D-Glucan:1,4-alpha-D-glucan 6-alpha-D-(1,4-alpha-D-glucano)-transferase (EC 2.4.1.18), encoded by COBRAProtein1033. MetaNetX MNXR135131.
- H2O + Starch -> D-glucose in the cytoplasm. 1,4-alpha-D-Glucan glucohydrolase (EC 3.2.1.3), encoded by YALI1_E06056g. MetaNetX MNXR173243.

Subsystem: Starch and sucrose metabolism